One subsystem of AGORA2 Escherichia coli O104 H4 str 11 4632 C5, a genome-scale metabolic model of Escherichia coli O104 H4 str 11 4632 C5, version 2.01: 1159 reactions (part 2 of 5).

215. Glucuronate transport in via proton symport N-(4-Hydroxyphenyl)Propanamide Glucuronide (AM5 Glucuronide), periplasmatic
   N-(4-Hydroxyphenyl)Propanamide Glucuronide (AM5 Glucuronide) [periplasm] + H+ [periplasm] -> N-(4-Hydroxyphenyl)Propanamide Glucuronide (AM5 Glucuronide) [cytosol] + H+ [cytosol]

216. beta-glucuronidase reaction product export N-(4-Hydroxyphenyl)Propanamide (AM5), periplasmatic
   N-(4-Hydroxyphenyl)Propanamide (AM5) [cytosol] -> N-(4-Hydroxyphenyl)Propanamide (AM5) [periplasm]

217. N-(4-Hydroxyphenyl)Propanamide (AM5) diffusion extracellular to periplasm
   N-(4-Hydroxyphenyl)Propanamide (AM5) [extracellular space] <-> N-(4-Hydroxyphenyl)Propanamide (AM5) [periplasm]

218. Desmethylnoralfentanil Glucuronide (AM6 Glucuronide) diffusion extracellular to periplasm
   Desmethylnoralfentanil Glucuronide (AM6 Glucuronide) [extracellular space] <-> Desmethylnoralfentanil Glucuronide (AM6 Glucuronide) [periplasm]

219. Glucuronate transport in via proton symport Desmethylnoralfentanil Glucuronide (AM6 Glucuronide), periplasmatic
   Desmethylnoralfentanil Glucuronide (AM6 Glucuronide) [periplasm] + H+ [periplasm] -> Desmethylnoralfentanil Glucuronide (AM6 Glucuronide) [cytosol] + H+ [cytosol]

220. beta-glucuronidase reaction product export Desmethylnoralfentanil (AM6), periplasmatic
   Desmethylnoralfentanil (AM6) [cytosol] -> Desmethylnoralfentanil (AM6) [periplasm]

221. Desmethylnoralfentanil (AM6) diffusion extracellular to periplasm
   Desmethylnoralfentanil (AM6) [extracellular space] <-> Desmethylnoralfentanil (AM6) [periplasm]

222. Carboxylamiodarone Glucuronide (M19) diffusion extracellular to periplasm
   Carboxylamiodarone Glucuronide (M19) [extracellular space] <-> Carboxylamiodarone Glucuronide (M19) [periplasm]

223. Glucuronate transport in via proton symport Carboxylamiodarone Glucuronide (M19), periplasmatic
   Carboxylamiodarone Glucuronide (M19) [periplasm] + H+ [periplasm] -> Carboxylamiodarone Glucuronide (M19) [cytosol] + H+ [cytosol]

224. beta-glucuronidase reaction product export Carboxylamiodarone (M12), periplasmatic
   Carboxylamiodarone (M12) [cytosol] -> Carboxylamiodarone (M12) [periplasm]

225. Carboxylamiodarone (M12) diffusion extracellular to periplasm
   Carboxylamiodarone (M12) [extracellular space] <-> Carboxylamiodarone (M12) [periplasm]

226. Amiodarone Glucuronide (M16) diffusion extracellular to periplasm
   Amiodarone Glucuronide (M16) [extracellular space] <-> Amiodarone Glucuronide (M16) [periplasm]

227. Glucuronate transport in via proton symport Amiodarone Glucuronide (M16), periplasmatic
   Amiodarone Glucuronide (M16) [periplasm] + H+ [periplasm] -> Amiodarone Glucuronide (M16) [cytosol] + H+ [cytosol]

228. beta-glucuronidase reaction product export Amiodarone, periplasmatic
   Amiodarone [cytosol] -> Amiodarone [periplasm]

229. Amiodarone diffusion extracellular to periplasm
   Amiodarone [extracellular space] <-> Amiodarone [periplasm]

230. Amantadine M6 Glucuronide diffusion extracellular to periplasm
   Amantadine M6 Glucuronide [extracellular space] <-> Amantadine M6 Glucuronide [periplasm]

231. Glucuronate transport in via proton symport Amantadine M6 Glucuronide, periplasmatic
   Amantadine M6 Glucuronide [periplasm] + H+ [periplasm] -> Amantadine M6 Glucuronide [cytosol] + H+ [cytosol]

232. beta-glucuronidase reaction product export Oxidation Product Of M3 M6, periplasmatic
   Oxidation Product Of M3 M6 [cytosol] -> Oxidation Product Of M3 M6 [periplasm]

233. Oxidation Product Of M3 M6 diffusion extracellular to periplasm
   Oxidation Product Of M3 M6 [extracellular space] <-> Oxidation Product Of M3 M6 [periplasm]

234. 4-Aminobenzoylglycine Glucuronide diffusion extracellular to periplasm
   4-Aminobenzoylglycine Glucuronide [extracellular space] <-> 4-Aminobenzoylglycine Glucuronide [periplasm]

235. Glucuronate transport in via proton symport 4-Aminobenzoylglycine Glucuronide, periplasmatic
   4-Aminobenzoylglycine Glucuronide [periplasm] + H+ [periplasm] -> 4-Aminobenzoylglycine Glucuronide [cytosol] + H+ [cytosol]

236. beta-glucuronidase reaction product export 4-Aminobenzoylglycine, periplasmatic
   4-Aminobenzoylglycine [cytosol] -> 4-Aminobenzoylglycine [periplasm]

237. 4-Aminobenzoylglycine diffusion extracellular to periplasm
   4-Aminobenzoylglycine [extracellular space] <-> 4-Aminobenzoylglycine [periplasm]

238. 7-Amino Nitrozepam diffusion extracellular to periplasm
   7-Amino Nitrozepam [extracellular space] <-> 7-Amino Nitrozepam [periplasm]

239. L-arabinose diffusion extracellular to periplasm
   L-arabinose [extracellular space] <-> L-arabinose [periplasm]

240. L-arabinose transport via ABC system, periplasmatic, EC 3.6.3.17
   L-arabinose [periplasm] + ATP [cytosol] + H2O [cytosol] -> ADP [cytosol] + L-arabinose [cytosol] + H+ [cytosol] + phosphate [cytosol]

241. L-arabinose transport via proton symport, periplasmatic
   L-arabinose [periplasm] + H+ [periplasm] <-> L-arabinose [cytosol] + H+ [cytosol]

242. Arbutin diffusion extracellular to periplasm
   Arbutin [extracellular space] <-> Arbutin [periplasm]

243. arbutin transport via PEP:Pyr PTS, periplasmatic
   Arbutin [periplasm] + Phosphoenolpyruvate [cytosol] -> Arbutin 6-phosphate [cytosol] + Pyruvate [cytosol]

244. L-arginine diffusion extracellular to periplasm
   L-arginine [extracellular space] <-> L-arginine [periplasm]

245. Y+Lat2 Utilized Transport, periplasmatic
   L-arginine [periplasm] + Ornithine [cytosol] <-> L-arginine [cytosol] + Ornithine [periplasm]

246. ornithine transport via ABC system, periplasmatic, EC 3.6.3.21
   ATP [cytosol] + H2O [cytosol] + Ornithine [periplasm] -> ADP [cytosol] + H+ [cytosol] + Ornithine [cytosol] + phosphate [cytosol]

247. putrescine/ornithine antiporter, periplasmatic
   Ornithine [cytosol] + Putrescine [periplasm] <-> Ornithine [periplasm] + Putrescine [cytosol]

248. Ornithine diffusion extracellular to periplasm
   Ornithine [extracellular space] <-> Ornithine [periplasm]

249. putrescine excretion (cytosol to extracellular), periplasmatic
   Putrescine [cytosol] -> Putrescine [periplasm]

250. Putrescine-ABC transport, periplasmatic, EC 3.6.3.31
   ATP [cytosol] + H2O [cytosol] + Putrescine [periplasm] -> ADP [cytosol] + H+ [cytosol] + phosphate [cytosol] + Putrescine [cytosol]

251. putrescine transport in via proton symport, periplasmatic
   H+ [periplasm] + Putrescine [periplasm] -> H+ [cytosol] + Putrescine [cytosol]

252. Putrescine diffusion extracellular to periplasm
   Putrescine [extracellular space] <-> Putrescine [periplasm]

253. L-asparagine diffusion extracellular to periplasm
   L-asparagine [extracellular space] <-> L-asparagine [periplasm]

254. L-asparagine reversible transport via proton symport, periplasmatic
   L-asparagine [periplasm] + H+ [periplasm] <-> L-asparagine [cytosol] + H+ [cytosol]

255. arsenite diffusion extracellular to periplasm
   arsenite [extracellular space] <-> arsenite [periplasm]

256. arsenite transport via diffusion, periplasmatic
   arsenite [periplasm] <-> arsenite [cytosol]

257. arsenate diffusion extracellular to periplasm
   arsenate [extracellular space] <-> arsenate [periplasm]

258. Arsenate transport via permease, periplasmatic
   arsenate [periplasm] <-> arsenate [cytosol]

259. L-aspartate diffusion extracellular to periplasm
   L-aspartate [extracellular space] <-> L-aspartate [periplasm]

260. L-aspartate transport via ABC system, periplasmatic, EC 3.6.3.21
   L-aspartate [periplasm] + ATP [cytosol] + H2O [cytosol] -> ADP [cytosol] + L-aspartate [cytosol] + H+ [cytosol] + phosphate [cytosol]

261. Aspartate transport via proton symport (2 H) irreversible, periplasmatic
   L-aspartate [periplasm] + 2 H+ [periplasm] -> L-aspartate [cytosol] + 2 H+ [cytosol]

262. L-asparate transport via proton symport (3 H), periplasmatic
   L-aspartate [periplasm] + 3 H+ [periplasm] -> L-aspartate [cytosol] + 3 H+ [cytosol]

263. beta-glucuronidase reaction product export atorvastatin-acid, periplasmatic
   atorvastatin-acid [cytosol] -> atorvastatin-acid [periplasm]

264. atorvastatin-acid diffusion extracellular to periplasm
   atorvastatin-acid [extracellular space] <-> atorvastatin-acid [periplasm]

265. atorvastatin-acyl-glucuronide / G2 diffusion extracellular to periplasm
   atorvastatin-acyl-glucuronide / G2 [extracellular space] <-> atorvastatin-acyl-glucuronide / G2 [periplasm]

266. Glucuronate transport in via proton symport atorvastatin-acyl-glucuronide / G2, periplasmatic
   atorvastatin-acyl-glucuronide / G2 [periplasm] + H+ [periplasm] -> atorvastatin-acyl-glucuronide / G2 [cytosol] + H+ [cytosol]

267. atorvastatin-ether-glucuronide -G1 diffusion extracellular to periplasm
   atorvastatin-ether-glucuronide -G1 [extracellular space] <-> atorvastatin-ether-glucuronide -G1 [periplasm]

268. Glucuronate transport in via proton symport atorvastatin-ether-glucuronide -G1, periplasmatic
   atorvastatin-ether-glucuronide -G1 [periplasm] + H+ [periplasm] -> atorvastatin-ether-glucuronide -G1 [cytosol] + H+ [cytosol]

269. atorvastatin-lactone-ether-glucuronide / G3 diffusion extracellular to periplasm
   atorvastatin-lactone-ether-glucuronide / G3 [extracellular space] <-> atorvastatin-lactone-ether-glucuronide / G3 [periplasm]

270. Glucuronate transport in via proton symport atorvastatin-lactone-ether-glucuronide / G3, periplasmatic
   atorvastatin-lactone-ether-glucuronide / G3 [periplasm] + H+ [periplasm] -> atorvastatin-lactone-ether-glucuronide / G3 [cytosol] + H+ [cytosol]

271. beta-glucuronidase reaction product export atorvastatin-lactone, periplasmatic
   atorvastatin-lactone [cytosol] -> atorvastatin-lactone [periplasm]

272. atorvastatin-lactone diffusion extracellular to periplasm
   atorvastatin-lactone [extracellular space] <-> atorvastatin-lactone [periplasm]

273. Bis-(P-Hydroxy-Phenyl)-Pyridyl-2-Methane Glucuronide diffusion extracellular to periplasm
   Bis-(P-Hydroxy-Phenyl)-Pyridyl-2-Methane Glucuronide [extracellular space] <-> Bis-(P-Hydroxy-Phenyl)-Pyridyl-2-Methane Glucuronide [periplasm]

274. Glucuronate transport in via proton symport Bis-(P-Hydroxy-Phenyl)-Pyridyl-2-Methane Glucuronide, periplasmatic
   Bis-(P-Hydroxy-Phenyl)-Pyridyl-2-Methane Glucuronide [periplasm] + H+ [periplasm] -> Bis-(P-Hydroxy-Phenyl)-Pyridyl-2-Methane Glucuronide [cytosol] + H+ [cytosol]

275. beta-glucuronidase reaction product export (Bis-(P-Hydroxyphenyl)-Pyridyl-2-Methane, periplasmatic
   (Bis-(P-Hydroxyphenyl)-Pyridyl-2-Methane [cytosol] -> (Bis-(P-Hydroxyphenyl)-Pyridyl-2-Methane [periplasm]

276. (Bis-(P-Hydroxyphenyl)-Pyridyl-2-Methane diffusion extracellular to periplasm
   (Bis-(P-Hydroxyphenyl)-Pyridyl-2-Methane [extracellular space] <-> (Bis-(P-Hydroxyphenyl)-Pyridyl-2-Methane [periplasm]

277. beta-glucuronidase reaction product export BILR 355, periplasmatic
   BILR 355 [cytosol] -> BILR 355 [periplasm]

278. BILR 355 diffusion extracellular to periplasm
   BILR 355 [extracellular space] <-> BILR 355 [periplasm]

279. BILR M10 diffusion extracellular to periplasm
   BILR M10 [extracellular space] <-> BILR M10 [periplasm]

280. Glucuronate transport in via proton symport BILR M10, periplasmatic
   BILR M10 [periplasm] + H+ [periplasm] -> BILR M10 [cytosol] + H+ [cytosol]

281. BILR M12 diffusion extracellular to periplasm
   BILR M12 [extracellular space] <-> BILR M12 [periplasm]

282. Glucuronate transport in via proton symport BILR M12, periplasmatic
   BILR M12 [periplasm] + H+ [periplasm] -> BILR M12 [cytosol] + H+ [cytosol]

283. beta-glucuronidase reaction product export BILR M14, periplasmatic
   BILR M14 [cytosol] -> BILR M14 [periplasm]

284. BILR M14 diffusion extracellular to periplasm
   BILR M14 [extracellular space] <-> BILR M14 [periplasm]

285. BILR M15 diffusion extracellular to periplasm
   BILR M15 [extracellular space] <-> BILR M15 [periplasm]

286. Glucuronate transport in via proton symport BILR M15, periplasmatic
   BILR M15 [periplasm] + H+ [periplasm] -> BILR M15 [cytosol] + H+ [cytosol]

287. BILR M16 diffusion extracellular to periplasm
   BILR M16 [extracellular space] <-> BILR M16 [periplasm]

288. Glucuronate transport in via proton symport BILR M16, periplasmatic
   BILR M16 [periplasm] + H+ [periplasm] -> BILR M16 [cytosol] + H+ [cytosol]

289. beta-glucuronidase reaction product export BILR M7, periplasmatic
   BILR M7 [cytosol] -> BILR M7 [periplasm]

290. BILR M7 diffusion extracellular to periplasm
   BILR M7 [extracellular space] <-> BILR M7 [periplasm]

291. Bosentan Glucuronide diffusion extracellular to periplasm
   Bosentan Glucuronide [extracellular space] <-> Bosentan Glucuronide [periplasm]

292. Glucuronate transport in via proton symport Bosentan Glucuronide, periplasmatic
   Bosentan Glucuronide [periplasm] + H+ [periplasm] -> Bosentan Glucuronide [cytosol] + H+ [cytosol]

293. beta-glucuronidase reaction product export Bosentan, periplasmatic
   Bosentan [cytosol] -> Bosentan [periplasm]

294. Bosentan diffusion extracellular to periplasm
   Bosentan [extracellular space] <-> Bosentan [periplasm]

295. Biotin diffusion extracellular to periplasm
   Biotin [extracellular space] <-> Biotin [periplasm]

296. Biotin uptake via permease (reversible), periplasmatic
   Biotin [periplasm] <-> Biotin [cytosol]

297. butanesulfonate diffusion extracellular to periplasm
   butanesulfonate [extracellular space] <-> butanesulfonate [periplasm]

298. butanesulfonate transport via ABC system, periplasmatic
   ATP [cytosol] + butanesulfonate [periplasm] + H2O [cytosol] -> ADP [cytosol] + butanesulfonate [cytosol] + H+ [cytosol] + phosphate [cytosol]

299. Benzamide transport via proton symport, periplasm
   Benzamide [periplasm] + H+ [periplasm] <-> Benzamide [cytosol] + H+ [cytosol]

300. Benzoic Acid Glucuronide diffusion extracellular to periplasm
   Benzoic Acid Glucuronide [extracellular space] <-> Benzoic Acid Glucuronide [periplasm]

301. Glucuronate transport in via proton symport Benzoic Acid Glucuronide, periplasmatic
   Benzoic Acid Glucuronide [periplasm] + H+ [periplasm] -> Benzoic Acid Glucuronide [cytosol] + H+ [cytosol]

302. beta-glucuronidase reaction product export Benzoate, periplasmatic
   benzoate [cytosol] -> benzoate [periplasm]

303. benzoate diffusion extracellular to periplasm
   benzoate [extracellular space] <-> benzoate [periplasm]

304. chenodeoxycholate diffusion extracellular to periplasm
   chenodeoxycholate [extracellular space] <-> chenodeoxycholate [periplasm]

305. Bile acid transport, chenodeoxycholate, periplasmatic
   chenodeoxycholate [periplasm] + H+ [periplasm] <-> chenodeoxycholate [cytosol] + H+ [cytosol]

306. calcium(2+) diffusion extracellular to periplasm, EC 3.6.3.8
   calcium(2+) [extracellular space] <-> calcium(2+) [periplasm]

307. Calcium transport via proton antiport, irreversible, periplasmatic
   calcium(2+) [periplasm] + H+ [cytosol] -> calcium(2+) [cytosol] + H+ [periplasm]

308. S-carboxy ibuprofen glucuronide diffusion extracellular to periplasm
   S-carboxy ibuprofen glucuronide [extracellular space] <-> S-carboxy ibuprofen glucuronide [periplasm]

309. Glucuronate transport in via proton symport (in),S-carboxy ibuprofen glucuronide, periplasmatic
   S-carboxy ibuprofen glucuronide [periplasm] + H+ [periplasm] -> S-carboxy ibuprofen glucuronide [cytosol] + H+ [cytosol]

310. beta-glucuronidase reaction product export,S-carboxy ibuprofen, periplasmatic
   S-carboxy ibuprofen [cytosol] -> S-carboxy ibuprofen [periplasm]

311. S-carboxy ibuprofen diffusion extracellular to periplasm
   S-carboxy ibuprofen [extracellular space] <-> S-carboxy ibuprofen [periplasm]

312. Cob(I)alamin diffusion extracellular to periplasm
   Cob(I)alamin [extracellular space] <-> Cob(I)alamin [periplasm]

313. Cob(1)alamin transport via ABC system, periplasmatic, EC 3.6.3.33
   ATP [cytosol] + Cob(I)alamin [periplasm] + H2O [cytosol] -> ADP [cytosol] + Cob(I)alamin [cytosol] + H+ [cytosol] + phosphate [cytosol]

314. Cobalamin secretion, periplasmatic
   Cob(I)alamin [cytosol] -> Cob(I)alamin [periplasm]

315. Cob(II)alamin diffusion extracellular to periplasm
   Cob(II)alamin [extracellular space] <-> Cob(II)alamin [periplasm]

316. Cob(II)alamin transport via ABC system, periplasmatic
   ATP [cytosol] + Cob(II)alamin [periplasm] + H2O [cytosol] -> ADP [cytosol] + Cob(II)alamin [cytosol] + H+ [cytosol] + phosphate [cytosol]

317. Carbamazepine Glucuronide diffusion extracellular to periplasm
   Carbamazepine Glucuronide [extracellular space] <-> Carbamazepine Glucuronide [periplasm]

318. Glucuronate transport in via proton symport Carbamazepine Glucuronide, periplasmatic
   Carbamazepine Glucuronide [periplasm] + H+ [periplasm] -> Carbamazepine Glucuronide [cytosol] + H+ [cytosol]

319. beta-glucuronidase reaction product export Carbamazepine, periplasmatic
   Carbamazepine [cytosol] -> Carbamazepine [periplasm]

320. Carbamazepine diffusion extracellular to periplasm
   Carbamazepine [extracellular space] <-> Carbamazepine [periplasm]

321. cadmium transport out via ABC system, periplasmatic
   ATP [cytosol] + Cadmium [cytosol] + H2O [cytosol] -> ADP [cytosol] + Cadmium [periplasm] + H+ [cytosol] + phosphate [cytosol]

322. Cadmium diffusion extracellular to periplasm
   Cadmium [extracellular space] <-> Cadmium [periplasm]

323. CD6168 Glucuronide diffusion extracellular to periplasm
   CD6168 Glucuronide [extracellular space] <-> CD6168 Glucuronide [periplasm]

324. Glucuronate transport in via proton symport CD6168 Glucuronide, periplasmatic
   CD6168 Glucuronide [periplasm] + H+ [periplasm] -> CD6168 Glucuronide [cytosol] + H+ [cytosol]

325. beta-glucuronidase reaction product export CD6168, periplasmatic
   CD6168 [cytosol] -> CD6168 [periplasm]

326. CD6168 diffusion extracellular to periplasm
   CD6168 [extracellular space] <-> CD6168 [periplasm]

327. cellobiose diffusion extracellular to periplasm
   cellobiose [extracellular space] <-> cellobiose [periplasm]

328. cellobiose transport via PEPPyr PTS, periplasmatic
   cellobiose [periplasm] + Phosphoenolpyruvate [cytosol] -> 6-Phospho-beta-D-glucosyl-(1,4)-D-glucose [cytosol] + Pyruvate [cytosol]

329. L-cysteinylglycine diffusion extracellular to periplasm
   L-cysteinylglycine [extracellular space] <-> L-cysteinylglycine [periplasm]

330. L-cysteinylglycine transport via ABC system, periplasmatic
   ATP [cytosol] + L-cysteinylglycine [periplasm] + H2O [cytosol] -> ADP [cytosol] + L-cysteinylglycine [cytosol] + H+ [cytosol] + phosphate [cytosol]

331. Chloramphenicol 3-Glucuronide diffusion extracellular to periplasm
   Chloramphenicol 3-Glucuronide [extracellular space] <-> Chloramphenicol 3-Glucuronide [periplasm]

332. Glucuronate transport in via proton symport Chloramphenicol 3-Glucuronide, periplasmatic
   Chloramphenicol 3-Glucuronide [periplasm] + H+ [periplasm] -> Chloramphenicol 3-Glucuronide [cytosol] + H+ [cytosol]

333. beta-glucuronidase reaction product export Chloramphenicol, periplasmatic
   Chloramphenicol [cytosol] -> Chloramphenicol [periplasm]

334. Chloramphenicol diffusion extracellular to periplasm
   Chloramphenicol [extracellular space] <-> Chloramphenicol [periplasm]

335. Cholate diffusion extracellular to periplasm
   Cholate [extracellular space] <-> Cholate [periplasm]

336. Bile acid transport, cholate, periplasmatic
   Cholate [periplasm] + H+ [periplasm] <-> Cholate [cytosol] + H+ [cytosol]

337. Choline diffusion extracellular to periplasm
   Choline [extracellular space] <-> Choline [periplasm]

338. choline transport via proton symport, reversible, periplasmatic
   Choline [periplasm] + H+ [periplasm] <-> Choline [cytosol] + H+ [cytosol]

339. Citrate diffusion extracellular to periplasm
   Citrate [extracellular space] <-> Citrate [periplasm]

340. Citrate transport via succinate antiport, periplasmatic
   Citrate [periplasm] + Succinate [cytosol] <-> Citrate [cytosol] + Succinate [periplasm]

341. succinate transport via proton symport (2 H), periplasmatic
   2 H+ [periplasm] + Succinate [periplasm] -> 2 H+ [cytosol] + Succinate [cytosol]

342. Succinate transport via diffusion, periplasmatic
   Succinate [cytosol] <-> Succinate [periplasm]

343. Succintate transport via proton symport (3 H), periplasmatic
   3 H+ [periplasm] + Succinate [periplasm] -> 3 H+ [cytosol] + Succinate [cytosol]

344. Succinate diffusion extracellular to periplasm
   Succinate [extracellular space] <-> Succinate [periplasm]

345. iron (III) dicitrate transport via ABC system, periplasmatic
   ATP [cytosol] + 2 Citrate [periplasm] + Fe3+ [periplasm] + H2O [cytosol] -> ADP [cytosol] + 2 Citrate [cytosol] + Fe3+ [cytosol] + H+ [cytosol] + phosphate [cytosol]

346. Carboxycelecoxib Glucuronide diffusion extracellular to periplasm
   Carboxycelecoxib Glucuronide [extracellular space] <-> Carboxycelecoxib Glucuronide [periplasm]

347. Glucuronate transport in via proton symport Carboxycelecoxib Glucuronide, periplasmatic
   Carboxycelecoxib Glucuronide [periplasm] + H+ [periplasm] -> Carboxycelecoxib Glucuronide [cytosol] + H+ [cytosol]

348. beta-glucuronidase reaction product export Carboxycelecoxib, periplasmatic
   Carboxycelecoxib [cytosol] -> Carboxycelecoxib [periplasm]

349. Carboxycelecoxib diffusion extracellular to periplasm
   Carboxycelecoxib [extracellular space] <-> Carboxycelecoxib [periplasm]

350. Celecoxib Glucuronide diffusion extracellular to periplasm
   Celecoxib Glucuronide [extracellular space] <-> Celecoxib Glucuronide [periplasm]

351. Glucuronate transport in via proton symport Celecoxib Glucuronide, periplasmatic
   Celecoxib Glucuronide [periplasm] + H+ [periplasm] -> Celecoxib Glucuronide [cytosol] + H+ [cytosol]

352. beta-glucuronidase reaction product export Celecoxib, periplasmatic
   Celecoxib [cytosol] -> Celecoxib [periplasm]

353. Celecoxib diffusion extracellular to periplasm
   Celecoxib [extracellular space] <-> Celecoxib [periplasm]

354. beta-glucuronidase reaction product export Clopidogrel Carboxylic Acid, periplasmatic
   Clopidogrel Carboxylic Acid [cytosol] -> Clopidogrel Carboxylic Acid [periplasm]

355. Clopidogrel Carboxylic Acid diffusion extracellular to periplasm
   Clopidogrel Carboxylic Acid [extracellular space] <-> Clopidogrel Carboxylic Acid [periplasm]

356. Clopidogrel Acyl-Beta-D-Glucuronide diffusion extracellular to periplasm
   Clopidogrel Acyl-Beta-D-Glucuronide [extracellular space] <-> Clopidogrel Acyl-Beta-D-Glucuronide [periplasm]

357. Glucuronate transport in via proton symport Clopidogrel Acyl-Beta-D-Glucuronide, periplasmatic
   Clopidogrel Acyl-Beta-D-Glucuronide [periplasm] + H+ [periplasm] -> Clopidogrel Acyl-Beta-D-Glucuronide [cytosol] + H+ [cytosol]

358. Chloride diffusion extracellular to periplasm
   Chloride [extracellular space] <-> Chloride [periplasm]

359. Major Facilitator(MFS) TCDB:2.A.1.14.6, periplasmatic
   Chloride [periplasm] <-> Chloride [cytosol]

360. carbon dioxide diffusion extracellular to periplasm
   CO2 [extracellular space] <-> CO2 [periplasm]

361. CO2 Transporter via Diffusion, periplasmatic
   CO2 [periplasm] <-> CO2 [cytosol]

362. Co2+ diffusion extracellular to periplasm
   Co2+ [extracellular space] <-> Co2+ [periplasm]

363. cobalt transport in/out via permease (no H+), periplasmatic
   Co2+ [cytosol] <-> Co2+ [periplasm]

364. L-Carnitine diffusion extracellular to periplasm
   L-Carnitine [extracellular space] <-> L-Carnitine [periplasm]

365. Carnitine/butyrobetaine antiporter, periplasmatic
   L-Carnitine [periplasm] + gamma-butyrobetaine [cytosol] <-> L-Carnitine [cytosol] + gamma-butyrobetaine [periplasm]

366. gamma-butyrobetaine diffusion extracellular to periplasm
   gamma-butyrobetaine [extracellular space] <-> gamma-butyrobetaine [periplasm]

367. beta-glucuronidase reaction product export cerivastatin-M1, periplasmatic
   cerivastatin-M1 [cytosol] -> cerivastatin-M1 [periplasm]

368. cerivastatin-M1 diffusion extracellular to periplasm
   cerivastatin-M1 [extracellular space] <-> cerivastatin-M1 [periplasm]

369. beta-glucuronidase reaction product export cerivastatin-M23, periplasmatic
   cerivastatin-M23 [cytosol] -> cerivastatin-M23 [periplasm]

370. cerivastatin-M23 diffusion extracellular to periplasm
   cerivastatin-M23 [extracellular space] <-> cerivastatin-M23 [periplasm]

371. cytosine diffusion extracellular to periplasm
   cytosine [extracellular space] <-> cytosine [periplasm]

372. cytosine transport in via proton symport, periplasmatic
   cytosine [periplasm] + H+ [periplasm] -> cytosine [cytosol] + H+ [cytosol]

373. crotonobetaine diffusion extracellular to periplasm
   crotonobetaine [extracellular space] <-> crotonobetaine [periplasm]

374. Crotonobetaine transport, periplasmatic
   crotonobetaine [cytosol] -> crotonobetaine [periplasm]

375. Cu2+ diffusion extracellular to periplasm
   Cu2+ [extracellular space] <-> Cu2+ [periplasm]

376. Copper transport via ABC system, periplasmatic
   ATP [cytosol] + Cu2+ [periplasm] + H2O [cytosol] -> ADP [cytosol] + Cu2+ [cytosol] + H+ [cytosol] + phosphate [cytosol]

377. Copper export via ATPase, periplasmatic
   ATP [cytosol] + Cu2+ [cytosol] + H2O [cytosol] -> ADP [cytosol] + Cu2+ [periplasm] + H+ [cytosol] + phosphate [cytosol]

378. cerivastatin-M1-glucuronide diffusion extracellular to periplasm
   cerivastatin-M1-glucuronide [extracellular space] <-> cerivastatin-M1-glucuronide [periplasm]

379. Glucuronate transport in via proton symport cerivastatin-M1-glucuronide, periplasmatic
   cerivastatin-M1-glucuronide [periplasm] + H+ [periplasm] -> cerivastatin-M1-glucuronide [cytosol] + H+ [cytosol]

380. cerivastatin-M23-glucuronide diffusion extracellular to periplasm
   cerivastatin-M23-glucuronide [extracellular space] <-> cerivastatin-M23-glucuronide [periplasm]

381. Glucuronate transport in via proton symport cerivastatin-M23-glucuronide, periplasmatic
   cerivastatin-M23-glucuronide [periplasm] + H+ [periplasm] -> cerivastatin-M23-glucuronide [cytosol] + H+ [cytosol]

382. Cyanate diffusion extracellular to periplasm
   Cyanate [extracellular space] <-> Cyanate [periplasm]

383. Cyanate transport via proton symport, periplasmatic
   Cyanate [periplasm] + H+ [periplasm] -> Cyanate [cytosol] + H+ [cytosol]

384. Cytidine diffusion extracellular to periplasm
   Cytidine [extracellular space] <-> Cytidine [periplasm]

385. cytidine transport in via proton symport, periplasmatic
   Cytidine [periplasm] + H+ [periplasm] -> Cytidine [cytosol] + H+ [cytosol]

386. Cytidine Transport in via Sodium Symport, periplasmatic
   Cytidine [periplasm] + Sodium [periplasm] -> Cytidine [cytosol] + Sodium [cytosol]

387. Clonazepam diffusion extracellular to periplasm
   Clonazepam [extracellular space] <-> Clonazepam [periplasm]

388. Deaminated Amiodarone Glucuronide (M14) diffusion extracellular to periplasm
   Deaminated Amiodarone Glucuronide (M14) [extracellular space] <-> Deaminated Amiodarone Glucuronide (M14) [periplasm]

389. Glucuronate transport in via proton symport Deaminated Amiodarone Glucuronide (M14), periplasmatic
   Deaminated Amiodarone Glucuronide (M14) [periplasm] + H+ [periplasm] -> Deaminated Amiodarone Glucuronide (M14) [cytosol] + H+ [cytosol]

390. beta-glucuronidase reaction product export Deaminated Amiodarone (M5), periplasmatic
   Deaminated Amiodarone (M5) [cytosol] -> Deaminated Amiodarone (M5) [periplasm]

391. Deaminated Amiodarone (M5) diffusion extracellular to periplasm
   Deaminated Amiodarone (M5) [extracellular space] <-> Deaminated Amiodarone (M5) [periplasm]

392. 2-deoxyadenosine diffusion extracellular to periplasm
   2-deoxyadenosine [extracellular space] <-> 2-deoxyadenosine [periplasm]

393. deoxyadenosine transport in via proton symport reversible, periplasmatic
   2-deoxyadenosine [periplasm] + H+ [periplasm] <-> 2-deoxyadenosine [cytosol] + H+ [cytosol]

394. Diclofenac Acyl Glucuronide diffusion extracellular to periplasm
   Diclofenac Acyl Glucuronide [extracellular space] <-> Diclofenac Acyl Glucuronide [periplasm]

395. Glucuronate transport in via proton symport Diclofenac Acyl Glucuronide, periplasmatic
   Diclofenac Acyl Glucuronide [periplasm] + H+ [periplasm] -> Diclofenac Acyl Glucuronide [cytosol] + H+ [cytosol]

396. beta-glucuronidase reaction product export Diclofenac, periplasmatic
   Diclofenac [cytosol] -> Diclofenac [periplasm]

397. Diclofenac diffusion extracellular to periplasm
   Diclofenac [extracellular space] <-> Diclofenac [periplasm]

398. deoxycholic acid diffusion extracellular to periplasm
   deoxycholic acid [extracellular space] <-> deoxycholic acid [periplasm]

399. Deoxycytidine diffusion extracellular to periplasm
   Deoxycytidine [extracellular space] <-> Deoxycytidine [periplasm]

400. deoxycytidine transport in via proton symport reversible, periplasmatic
   Deoxycytidine [periplasm] + H+ [periplasm] <-> Deoxycytidine [cytosol] + H+ [cytosol]

401. Di-N-Desethylamiodarone Glucuronide Conjugate (DDEA_Glc)  diffusion extracellular to periplasm
   Di-N-Desethylamiodarone Glucuronide Conjugate (DDEA_Glc) [extracellular space] <-> Di-N-Desethylamiodarone Glucuronide Conjugate (DDEA_Glc) [periplasm]

402. Glucuronate transport in via proton symport Di-N-Desethylamiodarone Glucuronide Conjugate (DDEA_Glc), periplasmatic
   Di-N-Desethylamiodarone Glucuronide Conjugate (DDEA_Glc) [periplasm] + H+ [periplasm] -> Di-N-Desethylamiodarone Glucuronide Conjugate (DDEA_Glc) [cytosol] + H+ [cytosol]

403. beta-glucuronidase reaction product export Di-N-Desethylamiodarone (DDEA), periplasmatic
   Di-N-Desethylamiodarone (DDEA) [cytosol] -> Di-N-Desethylamiodarone (DDEA) [periplasm]

404. Di-N-Desethylamiodarone (DDEA)  diffusion extracellular to periplasm
   Di-N-Desethylamiodarone (DDEA) [extracellular space] <-> Di-N-Desethylamiodarone (DDEA) [periplasm]

405. Desmethylastemozole Glucuronide diffusion extracellular to periplasm
   Desmethylastemozole Glucuronide [extracellular space] <-> Desmethylastemozole Glucuronide [periplasm]

406. Glucuronate transport in via proton symport Desmethylastemozole Glucuronide, periplasmatic
   Desmethylastemozole Glucuronide [periplasm] + H+ [periplasm] -> Desmethylastemozole Glucuronide [cytosol] + H+ [cytosol]

407. beta-glucuronidase reaction product export Desmethylastemizole, periplasmatic
   Desmethylastemizole [cytosol] -> Desmethylastemizole [periplasm]

408. Desmethylastemizole diffusion extracellular to periplasm
   Desmethylastemizole [extracellular space] <-> Desmethylastemizole [periplasm]

409. Gemcitabine diffusion extracellular to periplasm
   Gemcitabine [extracellular space] <-> Gemcitabine [periplasm]

410. Cytidine Deaminase (Gemcitabine), periplasmatic
   Gemcitabine + H2O + H+ -> 2,2-Difluorodeoxyuridine + Ammonium  (periplasm)

411. 2,2-Difluorodeoxyuridine diffusion extracellular to periplasm
   2,2-Difluorodeoxyuridine [extracellular space] <-> 2,2-Difluorodeoxyuridine [periplasm]

412. glycochenodeoxycholate diffusion extracellular to periplasm
   glycochenodeoxycholate [extracellular space] <-> glycochenodeoxycholate [periplasm]

413. Deoxyguanosine diffusion extracellular to periplasm
   Deoxyguanosine [extracellular space] <-> Deoxyguanosine [periplasm]

414. deoxyguanosine transport in via proton symport, periplasmatic
   Deoxyguanosine [periplasm] + H+ [periplasm] -> Deoxyguanosine [cytosol] + H+ [cytosol]

415. 5,6-Dihydro-5-fluorouracil diffusion extracellular to periplasm
   5,6-Dihydro-5-fluorouracil [extracellular space] <-> 5,6-Dihydro-5-fluorouracil [periplasm]

416. 5,6-Dihydro 5-Fluoro Uracil Transport via Faciliated Diffusion, periplasmatic
   5,6-Dihydro-5-fluorouracil [periplasm] <-> 5,6-Dihydro-5-fluorouracil [cytosol]

417. 2,3-dihydroxicinnamic acid diffusion extracellular to periplasm
   2,3-dihydroxicinnamic acid [extracellular space] <-> 2,3-dihydroxicinnamic acid [periplasm]

418. 2,3-dihydroxicinnamic acid transport in via proton symport reversible, periplasmatic
   2,3-dihydroxicinnamic acid [periplasm] + H+ [periplasm] <-> 2,3-dihydroxicinnamic acid [cytosol] + H+ [cytosol]

419. 3-(2,3-Dihydroxyphenyl)propanoate diffusion extracellular to periplasm
   3-(2,3-Dihydroxyphenyl)propanoate [extracellular space] <-> 3-(2,3-Dihydroxyphenyl)propanoate [periplasm]

420. 3-(2,3-Dihydroxyphenyl)propanoate transport in via proton symport reversible, periplasmatic
   3-(2,3-Dihydroxyphenyl)propanoate [periplasm] + H+ [periplasm] <-> 3-(2,3-Dihydroxyphenyl)propanoate [cytosol] + H+ [cytosol]

421. Digoxin 16-Glucuronide diffusion extracellular to periplasm
   Digoxin 16-Glucuronide [extracellular space] <-> Digoxin 16-Glucuronide [periplasm]

422. Glucuronate transport in via proton symport Digoxin 16-Glucuronide, periplasmatic
   Digoxin 16-Glucuronide [periplasm] + H+ [periplasm] -> Digoxin 16-Glucuronide [cytosol] + H+ [cytosol]

423. beta-glucuronidase reaction product export Digoxin, periplasmatic
   Digoxin [cytosol] -> Digoxin [periplasm]

424. Digoxin diffusion extracellular to periplasm
   Digoxin [extracellular space] <-> Digoxin [periplasm]

425. Deoxyinosine diffusion extracellular to periplasm
   Deoxyinosine [extracellular space] <-> Deoxyinosine [periplasm]

426. deoxyinosine transport in via proton symport, periplasmatic
   Deoxyinosine [periplasm] + H+ [periplasm] -> Deoxyinosine [cytosol] + H+ [cytosol]

427. Deleobuvir Glucuronide diffusion extracellular to periplasm
   Deleobuvir Glucuronide [extracellular space] <-> Deleobuvir Glucuronide [periplasm]

428. Glucuronate transport in via proton symport Deleobuvir Glucuronide, periplasmatic
   Deleobuvir Glucuronide [periplasm] + H+ [periplasm] -> Deleobuvir Glucuronide [cytosol] + H+ [cytosol]

429. beta-glucuronidase reaction product export Deleobuvir, periplasmatic
   Deleobuvir [cytosol] -> Deleobuvir [periplasm]

430. Deleobuvir diffusion extracellular to periplasm
   Deleobuvir [extracellular space] <-> Deleobuvir [periplasm]

431. Dimethylamine diffusion extracellular to periplasm
   Dimethylamine [extracellular space] <-> Dimethylamine [periplasm]

432. Dimethylamine transport via proton symport, reversible, periplasmatic
   Dimethylamine [periplasm] + H+ [periplasm] <-> Dimethylamine [cytosol] + H+ [cytosol]

433. Dimethyl sulfoxide diffusion extracellular to periplasm
   Dimethyl sulfoxide [extracellular space] <-> Dimethyl sulfoxide [periplasm]

434. Dimethyl sulfide diffusion extracellular to periplasm
   Dimethyl sulfide [extracellular space] <-> Dimethyl sulfide [periplasm]

435. beta-glucuronidase reaction product export 5-O-Desmethyl Donepezil, periplasmatic
   5-O-Desmethyl Donepezil [cytosol] -> 5-O-Desmethyl Donepezil [periplasm]

436. 5-O-Desmethyl Donepezil diffusion extracellular to periplasm
   5-O-Desmethyl Donepezil [extracellular space] <-> 5-O-Desmethyl Donepezil [periplasm]

437. beta-glucuronidase reaction product export 6-O-Desmethyldonepezil, periplasmatic
   6-O-Desmethyldonepezil [cytosol] -> 6-O-Desmethyldonepezil [periplasm]

438. 6-O-Desmethyldonepezil diffusion extracellular to periplasm
   6-O-Desmethyldonepezil [extracellular space] <-> 6-O-Desmethyldonepezil [periplasm]

439. Donepezil Metabolite M11 diffusion extracellular to periplasm
   Donepezil Metabolite M11 [extracellular space] <-> Donepezil Metabolite M11 [periplasm]

440. Glucuronate transport in via proton symport Donepezil Metabolite M11, periplasmatic
   Donepezil Metabolite M11 [periplasm] + H+ [periplasm] -> Donepezil Metabolite M11 [cytosol] + H+ [cytosol]

441. Donepezil Metabolite M12 diffusion extracellular to periplasm
   Donepezil Metabolite M12 [extracellular space] <-> Donepezil Metabolite M12 [periplasm]

442. Glucuronate transport in via proton symport Donepezil Metabolite M12, periplasmatic
   Donepezil Metabolite M12 [periplasm] + H+ [periplasm] -> Donepezil Metabolite M12 [cytosol] + H+ [cytosol]

443. Donepezil Metabolite M13 diffusion extracellular to periplasm
   Donepezil Metabolite M13 [extracellular space] <-> Donepezil Metabolite M13 [periplasm]

444. Glucuronate transport in via proton symport Donepezil Metabolite M13, periplasmatic
   Donepezil Metabolite M13 [periplasm] + H+ [periplasm] -> Donepezil Metabolite M13 [cytosol] + H+ [cytosol]

445. Donepezil Metabolite M14 diffusion extracellular to periplasm
   Donepezil Metabolite M14 [extracellular space] <-> Donepezil Metabolite M14 [periplasm]

446. Glucuronate transport in via proton symport Donepezil Metabolite M14, periplasmatic
   Donepezil Metabolite M14 [periplasm] + H+ [periplasm] -> Donepezil Metabolite M14 [cytosol] + H+ [cytosol]

447. beta-glucuronidase reaction product export Donepezil Metabolite M9, periplasmatic
   Donepezil Metabolite M9 [cytosol] -> Donepezil Metabolite M9 [periplasm]

448. Donepezil Metabolite M9 diffusion extracellular to periplasm
   Donepezil Metabolite M9 [extracellular space] <-> Donepezil Metabolite M9 [periplasm]

449. Etravarine Dihydroxylated Glucuronide diffusion extracellular to periplasm
   Etravarine Dihydroxylated Glucuronide [extracellular space] <-> Etravarine Dihydroxylated Glucuronide [periplasm]

450. Glucuronate transport in via proton symport Etravarine Dihydroxylated Glucuronide, periplasmatic
   Etravarine Dihydroxylated Glucuronide [periplasm] + H+ [periplasm] -> Etravarine Dihydroxylated Glucuronide [cytosol] + H+ [cytosol]

451. beta-glucuronidase reaction product export Etravarine Dihydroxylated (M4  M5  M6), periplasmatic
   Etravarine Dihydroxylated (M4, M5, M6) [cytosol] -> Etravarine Dihydroxylated (M4, M5, M6) [periplasm]

452. Etravarine Dihydroxylated (M4, M5, M6) diffusion extracellular to periplasm
   Etravarine Dihydroxylated (M4, M5, M6) [extracellular space] <-> Etravarine Dihydroxylated (M4, M5, M6) [periplasm]

453. Dihydroxyvoriconazole Glucuronide diffusion extracellular to periplasm
   Dihydroxyvoriconazole Glucuronide [extracellular space] <-> Dihydroxyvoriconazole Glucuronide [periplasm]

454. Glucuronate transport in via proton symport Dihydroxyvoriconazole Glucuronide, periplasmatic
   Dihydroxyvoriconazole Glucuronide [periplasm] + H+ [periplasm] -> Dihydroxyvoriconazole Glucuronide [cytosol] + H+ [cytosol]

Subsystem: Transport, periplasmatic